# O-Antigen nucleotide sugar biosynthesis - Achromobacter sp. PD1
KEGG pathway acpd00541
Organism: Achromobacter sp. PD1 (Prokaryotes > Bacteria > Betaproteobacteria > Achromobacter)
The steps and any description are KEGG's general ones. This genome's genes are matched to them by orthology.
Only part of this genome's gene assignments is listed here.
Class: Metabolism > Glycan biosynthesis and metabolism

## Reactions
- D-glycero-beta-D-manno-Heptose 1-phosphate => ADP-D-glycero-beta-D-manno-heptose. ATP + D-glycero-beta-D-manno-Heptose 1-phosphate <=> Diphosphate + ADP-D-glycero-beta-D-manno-heptose (R05644, EC 2.7.7.70). Catalysed by D-glycero-beta-D-manno-heptose 1-phosphate adenylyltransferase: rfaE2 (ACM1PE_26480).
- ADP-D-glycero-beta-D-manno-heptose <=> ADP-L-glycero-beta-D-manno-heptose (R05176, EC 5.1.3.20). Catalysed by ADP-L-glycero-D-manno-heptose 6-epimerase: rfaD (ACM1PE_04420).
- dTDP-glucose => dTDP-4-oxo-6-deoxy-D-glucose. dTDP-glucose <=> dTDP-4-oxo-6-deoxy-D-glucose + H2O (R06513, EC 4.2.1.46). Catalysed by dTDP-glucose 4,6-dehydratase: rfbB (ACM1PE_30120).
- 3-Deoxy-D-manno-octulosonate => CMP-3-deoxy-D-manno-octulosonate. CTP + 3-Deoxy-D-manno-octulosonate <=> Diphosphate + CMP-3-deoxy-D-manno-octulosonate (R03351, EC 2.7.7.38). Catalysed by 3-deoxy-manno-octulosonate cytidylyltransferase (CMP-KDO synthetase): kdsB (ACM1PE_16485).
- D-Glucose 1-phosphate <=> UDP-glucose. UTP + D-Glucose 1-phosphate <=> Diphosphate + UDP-glucose (R00289, EC 2.7.7.9). Catalysed by UTP--glucose-1-phosphate uridylyltransferase: galU (ACM1PE_01345).
- N-Acetyl-alpha-D-glucosamine 1-phosphate => UDP-N-acetyl-alpha-D-glucosamine. UTP + N-Acetyl-alpha-D-glucosamine 1-phosphate <=> Diphosphate + UDP-N-acetyl-alpha-D-glucosamine (R00416, EC 2.7.7.23). Catalysed by bifunctional UDP-N-acetylglucosamine pyrophosphorylase / glucosamine-1-phosphate N-acetyltransferase: glmU (ACM1PE_27880).
